Metabolic pathways - Streptomyces sp. Mg1 (part 7 of 9)
KEGG pathway strm01100
Organism: Streptomyces sp. Mg1 (Prokaryotes > Bacteria > Actinomycetota > Streptomyces)
The steps and any description are KEGG's general ones. This genome's genes are matched to them by orthology.

## Further reactions
- Oxaloacetate <=> L-Aspartate. L-Aspartate + H2O + Oxygen <=> Oxaloacetate + Ammonia + Hydrogen peroxide (R00357, EC 1.4.3.16). Catalysed by L-aspartate oxidase: M444_19685.
- 2-Oxoglutarate <=> Succinyl-CoA. 2-Oxoglutarate + CoA + NAD+ <=> Succinyl-CoA + CO2 + NADH + H+ (R08549, EC 1.2.1.105). Catalysed by dihydrolipoyl dehydrogenase: M444_03925, M444_11160; multifunctional 2-oxoglutarate metabolism enzyme: kgd.
- D-Glutamate <=> D-Glutamine. D-Glutamine + H2O <=> D-Glutamate + Ammonia (R01579, EC 3.5.1.2). Catalysed by glutaminase: M444_20255; phosphoribosylformylglycinamidine synthase subunit PurQ / glutaminase: M444_16990.
- L-Glutamine <=> D-Glutamine (R00579, EC 5.1.1.10). Catalysed by amino-acid racemase: M444_04230.
- (3S)-Citramalyl-CoA <=> Itaconyl-CoA. (3S)-Citramalyl-CoA <=> Itaconyl-CoA + H2O (R02491, EC 4.2.1.56). Catalysed by itaconyl-CoA hydratase: M444_14895.
- (3S)-Citramalyl-CoA <=> (S)-2-Methylmalate. Succinyl-CoA + (S)-2-Methylmalate <=> Succinate + (3S)-Citramalyl-CoA (R03154, EC 2.8.3.22). Catalysed by itaconate CoA-transferase: M444_08935.
- trans,trans-Farnesyl diphosphate <=> (1E,4S,5E,7R)-Germacra-1(10),5-dien-11-ol. trans,trans-Farnesyl diphosphate + H2O <=> (1E,4S,5E,7R)-Germacra-1(10),5-dien-11-ol + Diphosphate (R07647, EC 4.2.3.22). Catalysed by germacradienol/geosmin synthase: M444_26920.
- Succinate semialdehyde <=> 2,4-Dihydroxyhept-2-enedioate. Succinate semialdehyde + Pyruvate <=> 2,4-Dihydroxyhept-2-enedioate (R01647, EC 4.1.2.52). Catalysed by 4-hydroxy-2-oxoheptanedioate aldolase: M444_37670.
- 2-Methylpropanoyl-CoA <=> 2-Methylprop-2-enoyl-CoA. 2-Methylpropanoyl-CoA + Acceptor <=> 2-Methylprop-2-enoyl-CoA + Reduced acceptor (R02661, EC 1.3.8.5, 1.3.8.7). Catalysed by acyl-CoA dehydrogenase: M444_04955, M444_08785, M444_26265, M444_28810; short-chain 2-methylacyl-CoA dehydrogenase: M444_13330.
- 2-Methylprop-2-enoyl-CoA <=> (S)-3-Hydroxyisobutyryl-CoA. 2-Methylprop-2-enoyl-CoA + H2O <=> (S)-3-Hydroxyisobutyryl-CoA (R04224, EC 4.2.1.17). Catalysed by enoyl-CoA hydratase: M444_23995, M444_29270; 3-hydroxyacyl-CoA dehydrogenase / enoyl-CoA hydratase / 3-hydroxybutyryl-CoA epimerase: M444_28005.
- (S)-3-Hydroxyisobutyrate <=> (S)-Methylmalonate semialdehyde. (S)-3-Hydroxyisobutyrate + NAD+ <=> (S)-Methylmalonate semialdehyde + NADH + H+ (R05066, EC 1.1.1.31). Catalysed by 3-hydroxyisobutyrate dehydrogenase: M444_29265.
- (S)-Methylmalonate semialdehyde <=> Propanoyl-CoA. (S)-Methylmalonate semialdehyde + CoA + NAD+ <=> Propanoyl-CoA + CO2 + NADH + H+ (R00935, EC 1.2.1.27). Catalysed by malonate-semialdehyde dehydrogenase (acetylating) / methylmalonate-semialdehyde dehydrogenase: M444_13160, M444_29250.
- (S)-Methylmalonate semialdehyde <=> Methylmalonate. (S)-Methylmalonate semialdehyde + NAD+ + H2O <=> Methylmalonate + NADH + H+ (R03869, EC 1.2.1.3). Catalysed by aldehyde dehydrogenase (NAD+): M444_07555, M444_08865, M444_11760, M444_19435, M444_21565, M444_28055.
- (S)-Methylmalonate semialdehyde <=> L-3-Aminoisobutanoate. L-3-Aminoisobutanoate + 2-Oxoglutarate <=> (S)-Methylmalonate semialdehyde + L-Glutamate (R04188, EC 2.6.1.22). Catalysed by 4-aminobutyrate aminotransferase / (S)-3-amino-2-methylpropionate transaminase / 5-aminovalerate transaminase: M444_25105.
- 2-Methylpropanoyl-CoA <=> [Dihydrolipoyllysine-residue (2-methylpropanoyl)transferase] S-(2-methylpropanoyl)dihydrolipoyllysine. 2-Methylpropanoyl-CoA + Enzyme N6-(dihydrolipoyl)lysine <=> CoA + [Dihydrolipoyllysine-residue (2-methylpropanoyl)transferase] S-(2-methylpropanoyl)dihydrolipoyllysine (R02662, EC 2.3.1.168). Catalysed by 2-oxoisovalerate dehydrogenase E2 component (dihydrolipoyl transacylase): M444_18050, M444_18130.
- Phenylpyruvate <=> 2-Hydroxyphenylacetate. Phenylpyruvate + Oxygen <=> 2-Hydroxyphenylacetate + CO2 (R01372, EC 1.13.11.27). Catalysed by 4-hydroxyphenylpyruvate dioxygenase: M444_13875.
- 2-Phenylacetamide <=> Phenylacetic acid. 2-Phenylacetamide + H2O <=> Phenylacetic acid + Ammonia (R02540, EC 3.5.1.4). Catalysed by amidase: M444_29610, M444_36285, M444_36540.
- Maleylpyruvate <=> 3-Fumarylpyruvate (R03868, EC 5.2.1.4). Catalysed by maleylpyruvate isomerase: M444_09970.
- L-Phenylalanine <=> 2-Phenylacetamide. L-Phenylalanine + Oxygen <=> 2-Phenylacetamide + CO2 (R00698, EC 1.11.1.21). Catalysed by catalase-peroxidase: M444_03780, M444_04410.
- L-Tyrosine + 3,4-Dihydroxy-L-phenylalanine <=> Dopaquinone. 3,4-Dihydroxy-L-phenylalanine + L-Tyrosine + Oxygen <=> Dopaquinone + 3,4-Dihydroxy-L-phenylalanine + H2O (R02078, EC 1.14.18.1). Catalysed by tyrosinase: M444_30700, M444_30770.
- Mandelonitrile <=> Prunasin. Prunasin + H2O <=> Mandelonitrile + D-Glucose (R02558, EC 3.2.1.21). Catalysed by beta-glucosidase: M444_28405, M444_29870; beta-glucosidase: M444_05690, M444_13435.
- Prunasin <=> Amygdalin. Prunasin + D-Glucose <=> Amygdalin + H2O (R02985, EC 3.2.1.21). Catalysed by beta-glucosidase: M444_28405, M444_29870; beta-glucosidase: M444_05690, M444_13435.
- Quercetin <=> Isoquercitrin. Isoquercitrin + H2O <=> Quercetin + beta-D-Glucose (R13065, EC 3.2.1.21). Catalysed by beta-glucosidase: M444_28405, M444_29870; beta-glucosidase: M444_05690, M444_13435.
- 4-Coumaryl alcohol <=> p-Hydroxyphenyl lignin (R04007, EC 1.11.1.21). Catalysed by catalase-peroxidase: M444_03780, M444_04410.
- Coniferyl alcohol <=> Guaiacyl lignin (R02596, EC 1.11.1.21). Catalysed by catalase-peroxidase: M444_03780, M444_04410.
- Sinapyl alcohol <=> Syringyl lignin (R03919, EC 1.11.1.21). Catalysed by catalase-peroxidase: M444_03780, M444_04410.
- Itaconate <=> Itaconyl-CoA. ATP + Itaconate + CoA <=> ADP + Orthophosphate + Itaconyl-CoA (R02404, EC 6.2.1.5). Catalysed by succinyl-CoA synthetase alpha subunit: M444_21205; succinyl-CoA synthetase beta subunit: M444_21200.
- Itaconate <=> Itaconyl-CoA. Succinyl-CoA + Itaconate <=> Succinate + Itaconyl-CoA (R02407, EC 2.8.3.-). Catalysed by itaconate CoA-transferase: M444_08935.
- 2-Deoxy-5-keto-D-gluconic acid 6-phosphate <=> 2-Deoxy-5-keto-D-gluconic acid. 2-Deoxy-5-keto-D-gluconic acid + ATP <=> 2-Deoxy-5-keto-D-gluconic acid 6-phosphate + ADP (R05661, EC 2.7.1.92). Catalysed by 5-dehydro-2-deoxygluconokinase: M444_13175.
- D-Fructose 6-phosphate <=> D-Fructose 1,6-bisphosphate. Diphosphate + D-Fructose 6-phosphate <=> Orthophosphate + D-Fructose 1,6-bisphosphate (R00764, EC 2.7.1.90). Catalysed by ATP-dependent phosphofructokinase / diphosphate-dependent phosphofructokinase: M444_10855, M444_23825, M444_28665.
- GTP <=> Guanosine 3'-diphosphate 5'-triphosphate. ATP + GTP <=> AMP + Guanosine 3'-diphosphate 5'-triphosphate (R00429, EC 2.7.6.5). Catalysed by GTP diphosphokinase / guanosine-3',5'-bis(diphosphate) 3'-diphosphatase: M444_07905, M444_25570.
- Guanosine 3'-diphosphate 5'-triphosphate <=> Guanosine 3',5'-bis(diphosphate). Guanosine 3'-diphosphate 5'-triphosphate + H2O <=> Guanosine 3',5'-bis(diphosphate) + Orthophosphate (R03409, EC 3.6.1.11, 3.6.1.40). Catalysed by exopolyphosphatase / guanosine-5'-triphosphate,3'-diphosphate pyrophosphatase: M444_14540, M444_19820.
- Guanosine 3',5'-bis(diphosphate) <=> GDP. Guanosine 3',5'-bis(diphosphate) + H2O <=> GDP + Diphosphate (R00336, EC 3.1.7.2). Catalysed by GTP diphosphokinase / guanosine-3',5'-bis(diphosphate) 3'-diphosphatase: M444_07905, M444_25570.
- GDP <=> GTP. GTP + Pyruvate <=> GDP + Phosphoenolpyruvate (R00430, EC 2.7.1.40). Catalysed by pyruvate kinase: M444_10180, M444_23810.
- GTP <=> 3',5'-Cyclic GMP. GTP <=> 3',5'-Cyclic GMP + Diphosphate (R00434, EC 4.6.1.1). Catalysed by adenylate cyclase: M444_21670.
- Guanine <=> GMP. GMP + Diphosphate <=> Guanine + 5-Phospho-alpha-D-ribose 1-diphosphate (R01229, EC 2.4.2.8). Catalysed by hypoxanthine phosphoribosyltransferase: M444_19480.
- Xanthine <=> Xanthosine 5'-phosphate. Xanthosine 5'-phosphate + Diphosphate <=> Xanthine + 5-Phospho-alpha-D-ribose 1-diphosphate (R02142, EC 2.4.2.8). Catalysed by hypoxanthine phosphoribosyltransferase: M444_19480.
- Xanthosine 5'-phosphate <=> Xanthosine. Xanthosine 5'-phosphate + H2O <=> Xanthosine + Orthophosphate (R02719, EC 3.1.3.5). Catalysed by 5'-nucleotidase: M444_16595, M444_30205; 5'-nucleotidase: M444_13585.
- Xanthosine <=> Xanthine. Xanthosine + Orthophosphate <=> Xanthine + alpha-D-Ribose 1-phosphate (R02297, EC 2.4.2.1). Catalysed by purine-nucleoside phosphorylase: M444_21620.
- dGTP <=> dGMP. dGTP + H2O <=> dGMP + Diphosphate (R01855, EC 3.6.1.-). Catalysed by XTP/dITP diphosphohydrolase: M444_13750.
- dGTP <=> Deoxyguanosine. dGTP + H2O <=> Deoxyguanosine + Triphosphate (R01856, EC 3.1.5.1). Catalysed by dGTPase: M444_12230.
- Deoxyguanosine <=> dGMP. dGMP + H2O <=> Deoxyguanosine + Orthophosphate (R01968, EC 3.1.3.5). Catalysed by 5'-nucleotidase: M444_16595, M444_30205; 5'-nucleotidase: M444_13585.
- Deoxyguanosine <=> Guanine. Deoxyguanosine + Orthophosphate <=> Guanine + 2-Deoxy-D-ribose 1-phosphate (R01969, EC 2.4.2.1). Catalysed by purine-nucleoside phosphorylase: M444_21620.
- Tetrahydrofolate <=> 10-Formyltetrahydrofolate. 10-Formyltetrahydrofolate + H2O <=> Formate + Tetrahydrofolate (R00944, EC 3.5.1.10). Catalysed by formyltetrahydrofolate deformylase: purU (M444_15845).
- Folinic acid <=> 5,10-Methenyltetrahydrofolate. ATP + Folinic acid + H+ <=> ADP + Orthophosphate + 5,10-Methenyltetrahydrofolate (R02301, EC 6.3.3.2). Catalysed by 5-formyltetrahydrofolate cyclo-ligase: M444_14975.
- Tetrahydrofolate <=> 10-Formyltetrahydrofolate. L-Methionyl-tRNA + 10-Formyltetrahydrofolate <=> Tetrahydrofolate + N-Formylmethionyl-tRNA (R03940, EC 2.1.2.9). Catalysed by methionyl-tRNA formyltransferase: M444_07695.
- Tetrahydrofolate <=> 5,10-Methenyltetrahydrofolate. 5'-Phosphoribosylglycinamide + 5,10-Methenyltetrahydrofolate + H2O <=> 5'-Phosphoribosyl-N-formylglycinamide + Tetrahydrofolate (R04326, EC 2.1.2.2). Catalysed by phosphoribosylglycinamide formyltransferase 1: M444_21235.
- Thiosulfate <=> Sulfite. Thiosulfate + Cyanide ion <=> Sulfite + Thiocyanate (R01931, EC 2.8.1.1). Catalysed by thiosulfate/3-mercaptopyruvate sulfurtransferase: M444_16535, M444_23265, M444_25845.
- Adenylyl sulfate <=> P1,P4-Bis(5'-adenosyl)tetraphosphate. Adenylyl sulfate + ATP <=> Sulfate + P1,P4-Bis(5'-adenosyl)tetraphosphate (R01618, EC 2.7.7.53). Catalysed by ATP adenylyltransferase: M444_07990.
- AMP <=> Adenosine. ATP + Adenosine <=> ADP + AMP (R00185, EC 2.7.1.20). Catalysed by adenosine kinase: M444_11030, M444_36310.
- Adenosine <=> Adenine. Adenosine + Orthophosphate <=> Adenine + alpha-D-Ribose 1-phosphate (R01561, EC 2.4.2.1). Catalysed by purine-nucleoside phosphorylase: M444_21620; purine-nucleoside/S-methyl-5'-thioadenosine phosphorylase / adenosine deaminase: M444_10650.
- AMP <=> Adenine. AMP + Diphosphate <=> Adenine + 5-Phospho-alpha-D-ribose 1-diphosphate (R00190, EC 2.4.2.7). Catalysed by adenine phosphoribosyltransferase: M444_07910.
- P1,P4-Bis(5'-adenosyl)tetraphosphate <=> ADP. ADP + ATP <=> Orthophosphate + P1,P4-Bis(5'-adenosyl)tetraphosphate (R00126, EC 2.7.7.53). Catalysed by ATP adenylyltransferase: M444_07990.
- ATP <=> 3',5'-Cyclic AMP. ATP <=> 3',5'-Cyclic AMP + Diphosphate (R00089, EC 4.6.1.1). Catalysed by adenylate cyclase: M444_21670.
- dATP <=> dADP. dATP + Pyruvate <=> dADP + Phosphoenolpyruvate (R01138, EC 2.7.1.40). Catalysed by pyruvate kinase: M444_10180, M444_23810.
- dADP <=> dAMP. ATP + dAMP <=> ADP + dADP (R01547, EC 2.7.4.3). Catalysed by adenylate kinase: M444_20805.
- dAMP <=> Deoxyadenosine. dAMP + H2O <=> Deoxyadenosine + Orthophosphate (R02088, EC 3.1.3.5). Catalysed by 5'-nucleotidase: M444_16595, M444_30205; 5'-nucleotidase: M444_13585.
- Deoxyadenosine <=> Deoxyinosine. Deoxyadenosine + H2O <=> Deoxyinosine + Ammonia (R02556, EC 3.5.4.4). Catalysed by adenosine deaminase: M444_20600, M444_21520.
- Deoxyadenosine <=> Adenine. Deoxyadenosine + Orthophosphate <=> Adenine + 2-Deoxy-D-ribose 1-phosphate (R02557, EC 2.4.2.1). Catalysed by purine-nucleoside phosphorylase: M444_21620.
- Methanesulfonic acid <=> Sulfite. Methanesulfonic acid + Reduced FMN + Oxygen <=> FMN + Sulfite + H2O + Formaldehyde (R10206, EC 1.14.14.34, 1.14.14.5). Catalysed by FMN reductase: M444_02680, M444_26155.
- Cob(I)yrinate a,c diamide <=> Adenosyl cobyrinate a,c diamide. Cob(I)yrinate a,c diamide + ATP <=> Adenosyl cobyrinate a,c diamide + Triphosphate (R05220, EC 2.5.1.17). Catalysed by cob(I)alamin adenosyltransferase: M444_23585; cob(I)alamin adenosyltransferase: M444_09655.
- 1-(5'-Phosphoribosyl)-5-amino-4-imidazolecarboxamide <=> 5-Amino-4-imidazolecarboxyamide. 1-(5'-Phosphoribosyl)-5-amino-4-imidazolecarboxamide + Diphosphate <=> 5-Amino-4-imidazolecarboxyamide + 5-Phospho-alpha-D-ribose 1-diphosphate (R04378, EC 2.4.2.7). Catalysed by adenine phosphoribosyltransferase: M444_07910.
- Hypoxanthine <=> Deoxyinosine. Deoxyinosine + Orthophosphate <=> Hypoxanthine + 2-Deoxy-D-ribose 1-phosphate (R02748, EC 2.4.2.1). Catalysed by purine-nucleoside phosphorylase: M444_21620.
- IMP <=> Hypoxanthine. IMP + Diphosphate <=> Hypoxanthine + 5-Phospho-alpha-D-ribose 1-diphosphate (R01132, EC 2.4.2.8). Catalysed by hypoxanthine phosphoribosyltransferase: M444_19480.
- IMP <=> GMP. IMP + Ammonia + NADP+ <=> GMP + NADPH + H+ (R01134, EC 1.7.1.7). Catalysed by GMP reductase: M444_07500.
- Dimethylallyl diphosphate <=> tRNA containing 6-isopentenyladenosine. Dimethylallyl diphosphate + tRNA adenine <=> Diphosphate + tRNA containing 6-isopentenyladenosine (R01122, EC 2.5.1.75). Catalysed by tRNA dimethylallyltransferase: M444_25555.
- 3-Methyl-2-oxobutanoic acid <=> L-Valine. L-Valine + Pyruvate <=> 3-Methyl-2-oxobutanoic acid + L-Alanine (R01215, EC 2.6.1.66). Catalysed by alanine-synthesizing transaminase: M444_00405, M444_21825.
- 3-Methyl-2-oxobutanoic acid <=> L-Valine. L-Valine + H2O + NAD+ <=> 3-Methyl-2-oxobutanoic acid + Ammonia + NADH + H+ (R01434, EC 1.4.1.23). Catalysed by valine dehydrogenase (NAD+): M444_16950.
- 3-Methyl-2-oxobutanoic acid <=> [Dihydrolipoyllysine-residue (2-methylpropanoyl)transferase] S-(2-methylpropanoyl)dihydrolipoyllysine. 3-Methyl-2-oxobutanoic acid + Enzyme N6-(lipoyl)lysine <=> [Dihydrolipoyllysine-residue (2-methylpropanoyl)transferase] S-(2-methylpropanoyl)dihydrolipoyllysine + CO2 (R01701, EC 1.2.4.4). Catalysed by 2-oxoisovalerate dehydrogenase E1 component subunit alpha: M444_18040, M444_18120; 2-oxoisovalerate dehydrogenase E1 component subunit beta: M444_18045, M444_18125.
- 2-Oxobutanoate <=> 2-(alpha-Hydroxypropyl)thiamine diphosphate. 2-Oxobutanoate + Thiamin diphosphate <=> 2-(alpha-Hydroxypropyl)thiamine diphosphate + CO2 (R10996, EC 1.2.4.4). Catalysed by 2-oxoisovalerate dehydrogenase E1 component subunit alpha: M444_18040, M444_18120; 2-oxoisovalerate dehydrogenase E1 component subunit beta: M444_18045, M444_18125.
- 2-(alpha-Hydroxypropyl)thiamine diphosphate <=> Enzyme N6-(S-propyldihydrolipoyl)lysine. 2-(alpha-Hydroxypropyl)thiamine diphosphate + Enzyme N6-(lipoyl)lysine <=> Enzyme N6-(S-propyldihydrolipoyl)lysine + Thiamin diphosphate (R10997, EC 1.2.4.4). Catalysed by 2-oxoisovalerate dehydrogenase E1 component subunit alpha: M444_18040, M444_18120; 2-oxoisovalerate dehydrogenase E1 component subunit beta: M444_18045, M444_18125.
- (S)-3-Methyl-2-oxopentanoic acid <=> [Dihydrolipoyllysine-residue (2-methylpropanoyl)transferase] S-(2-methylbutanoyl)dihydrolipoyllysine. (S)-3-Methyl-2-oxopentanoic acid + Enzyme N6-(lipoyl)lysine <=> [Dihydrolipoyllysine-residue (2-methylpropanoyl)transferase] S-(2-methylbutanoyl)dihydrolipoyllysine + CO2 (R04225, EC 1.2.4.4). Catalysed by 2-oxoisovalerate dehydrogenase E1 component subunit alpha: M444_18040, M444_18120; 2-oxoisovalerate dehydrogenase E1 component subunit beta: M444_18045, M444_18125.
- (S)-2-Methylbutanoyl-CoA <=> [Dihydrolipoyllysine-residue (2-methylpropanoyl)transferase] S-(2-methylbutanoyl)dihydrolipoyllysine. (S)-2-Methylbutanoyl-CoA + Enzyme N6-(dihydrolipoyl)lysine <=> CoA + [Dihydrolipoyllysine-residue (2-methylpropanoyl)transferase] S-(2-methylbutanoyl)dihydrolipoyllysine (R03174, EC 2.3.1.168). Catalysed by 2-oxoisovalerate dehydrogenase E2 component (dihydrolipoyl transacylase): M444_18050, M444_18130.
- D-Fructose <=> D-Fructose 6-phosphate. ATP + D-Fructose <=> ADP + D-Fructose 6-phosphate (R00760, EC 2.7.1.4). Catalysed by fructokinase: M444_09960.
- D-Fructose 1-phosphate <=> Glycerone phosphate. D-Fructose 1-phosphate <=> Glycerone phosphate + D-Glyceraldehyde (R02568, EC 4.1.2.13). Catalysed by fructose-bisphosphate aldolase, class II: M444_06060, M444_18830.
- alpha-D-Glucose <=> beta-D-Glucose (R01602, EC 5.1.3.3). Catalysed by aldose 1-epimerase: M444_18820.
- beta-D-Glucose <=> beta-D-Glucose 6-phosphate. ATP + beta-D-Glucose <=> ADP + beta-D-Glucose 6-phosphate (R01600, EC 2.7.1.2). Catalysed by glucokinase: M444_10890, M444_16240, M444_25525.
- beta-D-Glucose <=> beta-D-Glucose 6-phosphate. Polyphosphate + beta-D-Glucose <=> Polyphosphate + beta-D-Glucose 6-phosphate (R02187, EC 2.7.1.63). Catalysed by polyphosphate glucokinase: M444_22200.
- alpha-D-Glucose 6-phosphate <=> alpha-D-Glucose. Protein N(pi)-phospho-L-histidine + D-Glucose <=> Protein histidine + alpha-D-Glucose 6-phosphate (R02738, EC 2.7.1.199). Catalysed by sugar PTS system EIIA component: M444_07120.
- CTP <=> CMP. CTP + H2O <=> CMP + Diphosphate (R00515, EC 3.6.1.-). Catalysed by nucleoside triphosphate pyrophosphatase: M444_21650.
- CMP <=> Cytidine. CMP + H2O <=> Cytidine + Orthophosphate (R00511, EC 3.1.3.5). Catalysed by 5'-nucleotidase: M444_16595, M444_30205; 5'-nucleotidase: M444_13585.
- Cytidine <=> Uridine. Cytidine + H2O <=> Uridine + Ammonia (R01878, EC 3.5.4.5). Catalysed by cytidine deaminase: M444_00460, M444_21475.
- Uracil <=> Cytosine. Cytosine + H2O <=> Uracil + Ammonia (R00974, EC 3.5.4.1). Catalysed by cytosine/creatinine deaminase: M444_19060, M444_20550.
- Uracil <=> Pseudouridine 5'-phosphate. Uracil + D-Ribose 5-phosphate <=> Pseudouridine 5'-phosphate + H2O (R01055, EC 4.2.1.70). Catalysed by pseudouridylate synthase: M444_10025.
- CMP <=> Cytidine. ATP + Cytidine <=> ADP + CMP (R00513, EC 2.7.1.48). Catalysed by uridine kinase: M444_21580, M444_34710.
- CMP <=> Cytidine. UTP + Cytidine <=> UDP + CMP (R00516). Catalysed by uridine kinase: M444_21580, M444_34710.
- CMP <=> Cytidine. GTP + Cytidine <=> GDP + CMP (R00517, EC 2.7.1.48). Catalysed by uridine kinase: M444_21580, M444_34710.
- CMP <=> Cytidine. dATP + Cytidine <=> dADP + CMP (R01548). Catalysed by uridine kinase: M444_21580, M444_34710.
- CMP <=> Cytidine. dGTP + Cytidine <=> dGDP + CMP (R02091). Catalysed by uridine kinase: M444_21580, M444_34710.
- CMP <=> Cytidine. dCTP + Cytidine <=> dCDP + CMP (R02371). Catalysed by uridine kinase: M444_21580, M444_34710.
- CMP <=> Cytidine. dUTP + Cytidine <=> dUDP + CMP (R02372). Catalysed by uridine kinase: M444_21580, M444_34710.
- CDP <=> CMP. ATP + CMP <=> ADP + CDP (R00512, EC 2.7.4.25). Catalysed by CMP/dCMP kinase: M444_09130.
- dCTP <=> dUTP. dCTP + H2O <=> dUTP + Ammonia (R02325, EC 3.5.4.13). Catalysed by dCTP deaminase: M444_00465, M444_00470, M444_18585, M444_18590, M444_18710.
- dUDP <=> dUMP. ATP + dUMP <=> ADP + dUDP (R02098, EC 2.7.4.9). Catalysed by dTMP kinase: M444_19275.
- L-Serine <=> D-Serine (R00589, EC 5.1.1.10). Catalysed by amino-acid racemase: M444_04230.
- L-Serine <=> Dehydroalanine. L-Serine <=> Dehydroalanine + H2O (R00590, EC 4.3.1.17). Catalysed by L-serine dehydratase: M444_24055.
- L-Serine <=> L-Cysteine. L-Serine + Hydrogen sulfide <=> L-Cysteine + H2O (R00891, EC 4.2.1.22). Catalysed by cystathionine beta-synthase: M444_14480.
- L-Serine <=> 5,10-Methylenetetrahydromethanopterin. L-Serine + 5,6,7,8-Tetrahydromethanopterin <=> 5,10-Methylenetetrahydromethanopterin + Glycine + H2O (R09099, EC 2.1.2.1). Catalysed by glycine hydroxymethyltransferase: glyA, M444_23505, M444_24060.
- D-Glycerate <=> 2-Hydroxy-3-oxopropanoate. D-Glycerate + NAD+ <=> 2-Hydroxy-3-oxopropanoate + NADH + H+ (R01745, EC 1.1.1.60). Catalysed by 2-hydroxy-3-oxopropionate reductase: M444_27165.
- D-Glycerate <=> 2-Hydroxy-3-oxopropanoate. D-Glycerate + NADP+ <=> 2-Hydroxy-3-oxopropanoate + NADPH + H+ (R01747, EC 1.1.1.60). Catalysed by 2-hydroxy-3-oxopropionate reductase: M444_27165.
- Chitin <=> N-Acetyl-D-glucosamine. Chitin + H2O <=> N-Acetyl-D-glucosamine + Chitin (R01206, EC 3.2.1.14). Catalysed by chitinase: M444_07385, M444_13525, M444_23565, M444_30830.
- Chitosan <=> D-Glucosaminide. Chitosan + H2O <=> D-Glucosaminide + Chitosan (R02833, EC 3.2.1.132). Catalysed by chitosanase: M444_06945.
- Chitin <=> Chitobiose. Chitin + H2O <=> Chitobiose + Chitin (R02334, EC 3.2.1.14). Catalysed by chitinase: M444_07385, M444_13525, M444_23565, M444_30830.
- Chitobiose <=> N-Acetyl-D-glucosamine. Chitobiose + H2O <=> 2 N-Acetyl-D-glucosamine (R00022, EC 3.2.1.52). Catalysed by beta-N-acetylhexosaminidase: M444_13245, M444_22990; hexosaminidase: M444_13365, M444_13960, M444_30545.
- Uroporphyrinogen I <=> Coproporphyrinogen I. Uroporphyrinogen I <=> Coproporphyrinogen I + 4 CO2 (R04972, EC 4.1.1.37). Catalysed by uroporphyrinogen decarboxylase: M444_26500.
- Protoporphyrin <=> Magnesium protoporphyrin. ATP + Protoporphyrin + Magnesium cation + H2O <=> ADP + Orthophosphate + Magnesium protoporphyrin + 2 H+ (R03877, EC 6.6.1.1). Catalysed by magnesium chelatase subunit D: M444_09650.
- Heme <=> Heme O. Heme + H2O + trans,trans-Farnesyl diphosphate <=> Heme O + Diphosphate (R07411, EC 2.5.1.141). Catalysed by heme o synthase: M444_09870.
- Heme O <=> Heme A. Heme O + H2O + 2 Acceptor <=> Heme A + 2 Reduced acceptor (R07412, EC 1.17.99.9). Catalysed by heme a synthase: M444_09855.
- Heme <=> Biliverdin. Heme + 6 Reduced ferredoxin + 3 Oxygen + 6 H+ <=> Biliverdin + Fe2+ + CO + 6 Oxidized ferredoxin + 3 H2O (R11579, EC 1.14.15.20). Catalysed by heme oxygenase (biliverdin-producing, ferredoxin): M444_11545.
- Hydroxyproline <=> L-1-Pyrroline-3-hydroxy-5-carboxylate. Hydroxyproline + NAD+ <=> L-1-Pyrroline-3-hydroxy-5-carboxylate + NADH + H+ (R03291, EC 1.5.1.2). Catalysed by pyrroline-5-carboxylate reductase: M444_19865, M444_23775.
- Hydroxyproline <=> L-1-Pyrroline-3-hydroxy-5-carboxylate. Hydroxyproline + NADP+ <=> L-1-Pyrroline-3-hydroxy-5-carboxylate + NADPH + H+ (R03293, EC 1.5.1.2). Catalysed by pyrroline-5-carboxylate reductase: M444_19865, M444_23775.
- L-Proline <=> D-Proline (R01255, EC 5.1.1.4). Catalysed by proline racemase: M444_26310, M444_26315.
- UMP <=> UTP. UTP + H2O <=> UMP + Diphosphate (R00662, EC 3.6.1.-). Catalysed by nucleoside triphosphate pyrophosphatase: M444_21650.
- UMP <=> Uridine. UMP + H2O <=> Uridine + Orthophosphate (R00963, EC 3.1.3.5). Catalysed by 5'-nucleotidase: M444_16595, M444_30205; 5'-nucleotidase: M444_13585.
- UMP <=> Uracil. UMP + Diphosphate <=> Uracil + 5-Phospho-alpha-D-ribose 1-diphosphate (R00966, EC 2.4.2.9). Catalysed by uracil phosphoribosyltransferase: M444_17150; pyrimidine operon attenuation protein / uracil phosphoribosyltransferase: M444_07770.
- UMP <=> Uridine. UTP + Uridine <=> UDP + UMP (R00967). Catalysed by uridine kinase: M444_21580, M444_34710.
- UMP <=> Uridine. GTP + Uridine <=> GDP + UMP (R00968, EC 2.7.1.48). Catalysed by uridine kinase: M444_21580, M444_34710.
- UMP <=> Uridine. ITP + Uridine <=> IDP + UMP (R00970). Catalysed by uridine kinase: M444_21580, M444_34710.
- UMP <=> Uridine. dGTP + Uridine <=> dGDP + UMP (R01880). Catalysed by uridine kinase: M444_21580, M444_34710.
- UMP <=> Uridine. dTTP + Uridine <=> dTDP + UMP (R02097). Catalysed by uridine kinase: M444_21580, M444_34710.
- UMP <=> Uridine. dCTP + Uridine <=> dCDP + UMP (R02327). Catalysed by uridine kinase: M444_21580, M444_34710.
- UMP <=> Uridine. dUTP + Uridine <=> dUDP + UMP (R02332). Catalysed by uridine kinase: M444_21580, M444_34710.
- Thiamin diphosphate <=> Thiamin monophosphate. Thiamin diphosphate + H2O <=> Thiamin monophosphate + Orthophosphate (R00615, EC 3.6.1.-). Catalysed by ribosome biogenesis GTPase / thiamine phosphate phosphatase: M444_22875, M444_26825, M444_37590.
- Thiamin diphosphate <=> Thiamin triphosphate. Thiamin diphosphate + ADP <=> Thiamin triphosphate + AMP (R11319, EC 2.7.4.3). Catalysed by adenylate kinase: M444_20805.
- 1-Phosphatidyl-D-myo-inositol <=> Inositol 1-phosphate. 1-Phosphatidyl-D-myo-inositol + H2O <=> Inositol 1-phosphate + 1,2-Diacyl-sn-glycerol (R03332, EC 3.1.4.3, 4.6.1.13). Catalysed by phospholipase C: M444_24335, M444_26630; 1-phosphatidylinositol phosphodiesterase: M444_16580.
- Inositol 1-phosphate <=> myo-Inositol. Inositol 1-phosphate + H2O <=> myo-Inositol + Orthophosphate (R01185, EC 3.1.3.25). Catalysed by myo-inositol-1(or 4)-monophosphatase: M444_25875, M444_28935, M444_33325.
- myo-Inositol <=> 2,4,6/3,5-Pentahydroxycyclohexanone. myo-Inositol + NAD+ <=> 2,4,6/3,5-Pentahydroxycyclohexanone + NADH + H+ (R01183, EC 1.1.1.18). Catalysed by myo-inositol 2-dehydrogenase / D-chiro-inositol 1-dehydrogenase: M444_13185, M444_27295.
- 2,4,6/3,5-Pentahydroxycyclohexanone <=> 3D-3,5/4-Trihydroxycyclohexane-1,2-dione. 2,4,6/3,5-Pentahydroxycyclohexanone <=> 3D-3,5/4-Trihydroxycyclohexane-1,2-dione + H2O (R02782, EC 4.2.1.44). Catalysed by inosose dehydratase: M444_13180.
- 3D-3,5/4-Trihydroxycyclohexane-1,2-dione <=> 5-Deoxy-D-glucuronate. 3D-3,5/4-Trihydroxycyclohexane-1,2-dione + H2O <=> 5-Deoxy-D-glucuronate (R08603, EC 3.7.1.22). Catalysed by 3D-(3,5/4)-trihydroxycyclohexane-1,2-dione acylhydrolase (decyclizing): M444_13165.
- 5-Deoxy-D-glucuronate <=> 2-Deoxy-5-keto-D-gluconic acid (R08503, EC 5.3.1.30). Catalysed by 5-deoxy-glucuronate isomerase: M444_13170.
- 1-Phosphatidyl-D-myo-inositol <=> Phosphatidyl-myo-inositol monomannoside. GDP-D-mannose + 1-Phosphatidyl-D-myo-inositol <=> GDP + Phosphatidyl-myo-inositol monomannoside (R12038, EC 2.4.1.345). Catalysed by phosphatidyl-myo-inositol alpha-mannosyltransferase: M444_07965.
- Phosphatidyl-myo-inositol monomannoside <=> Triacylated phosphatidyl-myo-inositol monomannoside. Acyl-CoA + Phosphatidyl-myo-inositol monomannoside <=> CoA + Triacylated phosphatidyl-myo-inositol monomannoside (R12039, EC 2.3.1.265). Catalysed by phosphatidylinositol dimannoside acyltransferase: M444_07970.
- Triacylated phosphatidyl-myo-inositol monomannoside <=> Triacylated phosphatidyl-myo-inositol dimannoside. GDP-D-mannose + Triacylated phosphatidyl-myo-inositol monomannoside <=> GDP + Triacylated phosphatidyl-myo-inositol dimannoside (R12041, EC 2.4.1.346). Catalysed by phosphatidyl-myo-inositol dimannoside synthase: M444_10925.
- Phosphatidyl-myo-inositol monomannoside <=> Phosphatidyl-myo-inositol dimannoside. GDP-D-mannose + Phosphatidyl-myo-inositol monomannoside <=> GDP + Phosphatidyl-myo-inositol dimannoside (R12040, EC 2.4.1.346). Catalysed by phosphatidyl-myo-inositol dimannoside synthase: M444_10925.
- Phosphatidyl-myo-inositol dimannoside <=> Triacylated phosphatidyl-myo-inositol dimannoside. Acyl-CoA + Phosphatidyl-myo-inositol dimannoside <=> CoA + Triacylated phosphatidyl-myo-inositol dimannoside (R12042, EC 2.3.1.265). Catalysed by phosphatidylinositol dimannoside acyltransferase: M444_07970.
- Menaquinone <=> Menaquinol. Menaquinone + H+ + NADH <=> Menaquinol + NAD+ (R02964, EC 1.6.5.2). Catalysed by NAD(P)H dehydrogenase (quinone): M444_20425.
- 4-Hydroxybenzoate <=> 4-Hydroxybenzaldehyde. 4-Hydroxybenzaldehyde + NAD+ + H2O <=> 4-Hydroxybenzoate + NADH + H+ (R01293, EC 1.2.1.28). Catalysed by benzaldehyde dehydrogenase (NAD): M444_29625.
- 2-Polyprenyl-6-methoxy-1,4-benzoquinone <=> 2-Polyprenyl-3-methyl-6-methoxy-1,4-benzoquinone. 2-Polyprenyl-6-methoxy-1,4-benzoquinone + S-Adenosyl-L-methionine <=> 2-Polyprenyl-3-methyl-6-methoxy-1,4-benzoquinone + S-Adenosyl-L-homocysteine (R08774). Catalysed by demethylmenaquinone methyltransferase / 2-methoxy-6-polyprenyl-1,4-benzoquinol methylase: M444_20250.
- Links Ubiquinol and Ubiquinone. 2 Ubiquinol + Oxygen + 4 H+ <=> 2 Ubiquinone + 2 H2O + 4 H+ (R11325, EC 7.1.1.7). Catalysed by cytochrome bd ubiquinol oxidase subunit I: M444_05025, M444_17540; cytochrome bd ubiquinol oxidase subunit II: M444_05020, M444_17535.
- L-Homocysteine <=> L-Methionine. S-Methyl-L-methionine + L-Homocysteine <=> 2 L-Methionine (R11063, EC 2.1.1.10). Catalysed by homocysteine S-methyltransferase: M444_26215.
- meso-2,6-Diaminoheptanedioate <=> UDP-N-acetylmuramoyl-L-alanyl-gamma-D-glutamyl-meso-2,6-diaminopimelate. ATP + UDP-N-acetylmuramoyl-L-alanyl-D-glutamate + meso-2,6-Diaminoheptanedioate <=> ADP + Orthophosphate + UDP-N-acetylmuramoyl-L-alanyl-gamma-D-glutamyl-meso-2,6-diaminopimelate (R02788, EC 6.3.2.13). Catalysed by UDP-N-acetylmuramoyl-L-alanyl-D-glutamate--2,6-diaminopimelate ligase: M444_10690.
